# Metabolic pathways - Alteromonas marina (part 2 of 8)
KEGG pathway amab01100
Organism: Alteromonas marina (Prokaryotes > Bacteria > other Gammaproteobacteria > Alteromonas)
Projected from a reference pathway through KEGG orthologs, so not all of it need apply to this organism.
Only part of this genome's gene assignments is listed here.

Valine/isoleucine biosynthesis, pyruvate => valine / 2-oxobutanoate => isoleucine (module M00019, complete in this genome)
8. (R)-3-Hydroxy-3-methyl-2-oxopentanoate => (R)-2,3-Dihydroxy-3-methylpentanoate. (R)-2,3-Dihydroxy-3-methylpentanoate + NADP+ <=> (R)-3-Hydroxy-3-methyl-2-oxopentanoate + NADPH + H+ (R05068, EC 1.1.1.86). Catalysed by ketol-acid reductoisomerase: ilvC.
9. (R)-2,3-Dihydroxy-3-methylpentanoate <=> (S)-3-Methyl-2-oxopentanoic acid. (R)-2,3-Dihydroxy-3-methylpentanoate <=> (S)-3-Methyl-2-oxopentanoic acid + H2O (R05070, EC 4.2.1.9). Catalysed by dihydroxy-acid dehydratase: ilvD.
10. (S)-3-Methyl-2-oxopentanoic acid <=> L-Isoleucine. L-Isoleucine + 2-Oxoglutarate <=> (S)-3-Methyl-2-oxopentanoic acid + L-Glutamate (R02199, EC 2.6.1.42). Catalysed by branched-chain amino acid aminotransferase: ACI7YQ_01615.

De novo purine biosynthesis, PRPP + glutamine => IMP (module M00048, complete in this genome)
1. 5-Phospho-alpha-D-ribose 1-diphosphate + L-Glutamine <=> 5-Phosphoribosylamine. 5-Phosphoribosylamine + Diphosphate + L-Glutamate <=> L-Glutamine + 5-Phospho-alpha-D-ribose 1-diphosphate + H2O (R01072, EC 2.4.2.14). Catalysed by amidophosphoribosyltransferase: purF (ACI7YQ_11905).
2. 5-Phosphoribosylamine <=> 5'-Phosphoribosylglycinamide. ATP + 5-Phosphoribosylamine + Glycine <=> ADP + Orthophosphate + 5'-Phosphoribosylglycinamide (R04144, EC 6.3.4.13). Catalysed by phosphoribosylamine---glycine ligase: purD (ACI7YQ_18685).
3. 5'-Phosphoribosylglycinamide <=> 5'-Phosphoribosyl-N-formylglycinamide. 10-Formyltetrahydrofolate + 5'-Phosphoribosylglycinamide <=> Tetrahydrofolate + 5'-Phosphoribosyl-N-formylglycinamide (R04325, EC 2.1.2.2). Catalysed by phosphoribosylglycinamide formyltransferase 1: purN (ACI7YQ_10330).
4. 5'-Phosphoribosyl-N-formylglycinamide <=> 2-(Formamido)-N1-(5'-phosphoribosyl)acetamidine. ATP + 5'-Phosphoribosyl-N-formylglycinamide + L-Glutamine + H2O <=> ADP + Orthophosphate + 2-(Formamido)-N1-(5'-phosphoribosyl)acetamidine + L-Glutamate (R04463, EC 6.3.5.3). Catalysed by phosphoribosylformylglycinamidine synthase: purL (ACI7YQ_04635).
5. 2-(Formamido)-N1-(5'-phosphoribosyl)acetamidine <=> Aminoimidazole ribotide. ATP + 2-(Formamido)-N1-(5'-phosphoribosyl)acetamidine <=> ADP + Orthophosphate + Aminoimidazole ribotide (R04208, EC 6.3.3.1). Catalysed by phosphoribosylformylglycinamidine cyclo-ligase: purM (ACI7YQ_10325).
6. Aminoimidazole ribotide <=> 5-Carboxyamino-1-(5-phospho-D-ribosyl)imidazole. ATP + Aminoimidazole ribotide + HCO3- <=> ADP + Orthophosphate + 5-Carboxyamino-1-(5-phospho-D-ribosyl)imidazole (R07404, EC 6.3.4.18). Catalysed by 5-(carboxyamino)imidazole ribonucleotide synthase: ACI7YQ_02245.
7. 5-Carboxyamino-1-(5-phospho-D-ribosyl)imidazole <=> 1-(5-Phospho-D-ribosyl)-5-amino-4-imidazolecarboxylate (R07405, EC 5.4.99.18). Catalysed by 5-(carboxyamino)imidazole ribonucleotide mutase: purE (ACI7YQ_02240).
8. 1-(5-Phospho-D-ribosyl)-5-amino-4-imidazolecarboxylate <=> 1-(5'-Phosphoribosyl)-5-amino-4-(N-succinocarboxamide)-imidazole. ATP + 1-(5-Phospho-D-ribosyl)-5-amino-4-imidazolecarboxylate + L-Aspartate <=> ADP + Orthophosphate + 1-(5'-Phosphoribosyl)-5-amino-4-(N-succinocarboxamide)-imidazole (R04591, EC 6.3.2.6). Catalysed by phosphoribosylaminoimidazole-succinocarboxamide synthase: purC (ACI7YQ_10255).
9. 1-(5'-Phosphoribosyl)-5-amino-4-(N-succinocarboxamide)-imidazole <=> 1-(5'-Phosphoribosyl)-5-amino-4-imidazolecarboxamide. 1-(5'-Phosphoribosyl)-5-amino-4-(N-succinocarboxamide)-imidazole <=> Fumarate + 1-(5'-Phosphoribosyl)-5-amino-4-imidazolecarboxamide (R04559, EC 4.3.2.2). Catalysed by adenylosuccinate lyase: purB (ACI7YQ_08635).
10. 1-(5'-Phosphoribosyl)-5-amino-4-imidazolecarboxamide <=> 1-(5'-Phosphoribosyl)-5-formamido-4-imidazolecarboxamide. 10-Formyltetrahydrofolate + 1-(5'-Phosphoribosyl)-5-amino-4-imidazolecarboxamide <=> Tetrahydrofolate + 1-(5'-Phosphoribosyl)-5-formamido-4-imidazolecarboxamide (R04560, EC 2.1.2.3). Catalysed by phosphoribosylaminoimidazolecarboxamide formyltransferase / IMP cyclohydrolase: purH (ACI7YQ_18675).
11. 1-(5'-Phosphoribosyl)-5-formamido-4-imidazolecarboxamide <=> IMP. IMP + H2O <=> 1-(5'-Phosphoribosyl)-5-formamido-4-imidazolecarboxamide (R01127, EC 3.5.4.10). Catalysed by phosphoribosylaminoimidazolecarboxamide formyltransferase / IMP cyclohydrolase: purH.

Histidine biosynthesis, PRPP => histidine (module M00026, complete in this genome)
1. 5-Phospho-alpha-D-ribose 1-diphosphate <=> 1-(5-Phospho-D-ribosyl)-ATP. 1-(5-Phospho-D-ribosyl)-ATP + Diphosphate <=> ATP + 5-Phospho-alpha-D-ribose 1-diphosphate (R01071, EC 2.4.2.17). Catalysed by ATP phosphoribosyltransferase: hisG (ACI7YQ_12345).
2. 1-(5-Phospho-D-ribosyl)-ATP <=> Phosphoribosyl-AMP. 1-(5-Phospho-D-ribosyl)-ATP + H2O <=> Phosphoribosyl-AMP + Diphosphate (R04035, EC 3.6.1.31). Catalysed by phosphoribosyl-AMP cyclohydrolase / phosphoribosyl-ATP pyrophosphohydrolase: hisIE (ACI7YQ_12380).
3. Phosphoribosyl-AMP <=> 5-(5-Phospho-D-ribosylaminoformimino)-1-(5-phosphoribosyl)-imidazole-4-carboxamide. Phosphoribosyl-AMP + H2O <=> 5-(5-Phospho-D-ribosylaminoformimino)-1-(5-phosphoribosyl)-imidazole-4-carboxamide (R04037, EC 3.5.4.19). Catalysed by phosphoribosyl-AMP cyclohydrolase / phosphoribosyl-ATP pyrophosphohydrolase: hisIE.
4. 5-(5-Phospho-D-ribosylaminoformimino)-1-(5-phosphoribosyl)-imidazole-4-carboxamide <=> N-(5'-Phospho-D-1'-ribulosylformimino)-5-amino-1-(5''-phospho-D-ribosyl)-4-imidazolecarboxamide (R04640, EC 5.3.1.16). Catalysed by phosphoribosylformimino-5-aminoimidazole carboxamide ribotide isomerase: hisA (ACI7YQ_12370).
5. N-(5'-Phospho-D-1'-ribulosylformimino)-5-amino-1-(5''-phospho-D-ribosyl)-4-imidazolecarboxamide <=> D-erythro-1-(Imidazol-4-yl)glycerol 3-phosphate. N-(5'-Phospho-D-1'-ribulosylformimino)-5-amino-1-(5''-phospho-D-ribosyl)-4-imidazolecarboxamide + L-Glutamine <=> D-erythro-1-(Imidazol-4-yl)glycerol 3-phosphate + 1-(5'-Phosphoribosyl)-5-amino-4-imidazolecarboxamide + L-Glutamate (R04558, EC 4.3.2.10). Catalysed by imidazole glycerol-phosphate synthase subunit HisF: hisF (ACI7YQ_12375); imidazole glycerol-phosphate synthase subunit HisH: hisH (ACI7YQ_12365).
6. D-erythro-1-(Imidazol-4-yl)glycerol 3-phosphate <=> 3-(Imidazol-4-yl)-2-oxopropyl phosphate. D-erythro-1-(Imidazol-4-yl)glycerol 3-phosphate <=> 3-(Imidazol-4-yl)-2-oxopropyl phosphate + H2O (R03457, EC 4.2.1.19). Catalysed by imidazoleglycerol-phosphate dehydratase / histidinol-phosphatase: hisB (ACI7YQ_12360).
7. 3-(Imidazol-4-yl)-2-oxopropyl phosphate <=> L-Histidinol phosphate. L-Histidinol phosphate + 2-Oxoglutarate <=> 3-(Imidazol-4-yl)-2-oxopropyl phosphate + L-Glutamate (R03243, EC 2.6.1.9). Catalysed by histidinol-phosphate aminotransferase: ACI7YQ_11050, hisC (ACI7YQ_12355), ACI7YQ_15810.
8. L-Histidinol phosphate <=> L-Histidinol. L-Histidinol phosphate + H2O <=> L-Histidinol + Orthophosphate (R03013, EC 3.1.3.15). Catalysed by imidazoleglycerol-phosphate dehydratase / histidinol-phosphatase: hisB.
9. L-Histidinol <=> L-Histidinal. L-Histidinol + NAD+ <=> L-Histidinal + NADH + H+ (R03012, EC 1.1.1.23). Catalysed by histidinol dehydrogenase: hisD (ACI7YQ_12350).
10. L-Histidinal <=> L-Histidine. L-Histidinal + H2O + NAD+ <=> L-Histidine + NADH + H+ (R01163, EC 1.1.1.23). Catalysed by histidinol dehydrogenase: hisD.

Glycolysis (Embden-Meyerhof pathway), glucose => pyruvate (module M00001, complete in this genome)
1. alpha-D-Glucose <=> alpha-D-Glucose 6-phosphate. ATP + alpha-D-Glucose <=> ADP + alpha-D-Glucose 6-phosphate (R01786, EC 2.7.1.2). Catalysed by glucokinase: ACI7YQ_11550.
2. alpha-D-Glucose 6-phosphate <=> D-Fructose 6-phosphate. Reaction R13199 (pgi), as in step 9 of module M00004.
3. D-Fructose 6-phosphate <=> D-Fructose 1,6-bisphosphate. ATP + D-Fructose 6-phosphate <=> ADP + D-Fructose 1,6-bisphosphate (R00756, EC 2.7.1.11). Catalysed by 6-phosphofructokinase 1: ACI7YQ_09485.
4. D-Fructose 1,6-bisphosphate <=> Glycerone phosphate + D-Glyceraldehyde 3-phosphate (R01068, EC 4.1.2.13). Catalysed by fructose-bisphosphate aldolase, class I: ACI7YQ_03805.
5. Glycerone phosphate <=> D-Glyceraldehyde 3-phosphate. D-Glyceraldehyde 3-phosphate <=> Glycerone phosphate (R01015, EC 5.3.1.1). Catalysed by triosephosphate isomerase (TIM): tpiA (ACI7YQ_08845).
6. D-Glyceraldehyde 3-phosphate <=> 3-Phospho-D-glyceroyl phosphate. D-Glyceraldehyde 3-phosphate + Orthophosphate + NAD+ <=> 3-Phospho-D-glyceroyl phosphate + NADH + H+ (R01061, EC 1.2.1.12). Catalysed by glyceraldehyde 3-phosphate dehydrogenase (phosphorylating): ACI7YQ_11500, gap (ACI7YQ_11535).
7. 3-Phospho-D-glyceroyl phosphate <=> 3-Phospho-D-glycerate. ATP + 3-Phospho-D-glycerate <=> ADP + 3-Phospho-D-glyceroyl phosphate (R01512, EC 2.7.2.3). Catalysed by phosphoglycerate kinase: ACI7YQ_03800.
8. 3-Phospho-D-glycerate <=> 2-Phospho-D-glycerate. 2-Phospho-D-glycerate <=> 3-Phospho-D-glycerate (R01518, EC 5.4.2.11). Catalysed by 2,3-bisphosphoglycerate-dependent phosphoglycerate mutase: gpmA (ACI7YQ_01620).
9. 2-Phospho-D-glycerate <=> Phosphoenolpyruvate. 2-Phospho-D-glycerate <=> Phosphoenolpyruvate + H2O (R00658, EC 4.2.1.11). Catalysed by enolase 1/2/3: eno (ACI7YQ_04270).
10. Phosphoenolpyruvate <=> Pyruvate. ATP + Pyruvate <=> ADP + Phosphoenolpyruvate (R00200, EC 2.7.1.40). Catalysed by pyruvate kinase: pyk (ACI7YQ_11575).

Lysine biosynthesis, succinyl-DAP pathway, aspartate => lysine (module M00016, complete in this genome)
1. L-Aspartate <=> 4-Phospho-L-aspartate. ATP + L-Aspartate <=> ADP + 4-Phospho-L-aspartate (R00480, EC 2.7.2.4). Catalysed by aspartate kinase: lysC (ACI7YQ_03295); bifunctional aspartokinase / homoserine dehydrogenase 1: thrA (ACI7YQ_14820).
2. 4-Phospho-L-aspartate <=> L-Aspartate 4-semialdehyde. L-Aspartate 4-semialdehyde + Orthophosphate + NADP+ <=> 4-Phospho-L-aspartate + NADPH + H+ (R02291, EC 1.2.1.11). Catalysed by aspartate-semialdehyde dehydrogenase: asd (ACI7YQ_06250), ACI7YQ_11945.
3. L-Aspartate 4-semialdehyde <=> (2S,4S)-4-Hydroxy-2,3,4,5-tetrahydrodipicolinate. L-Aspartate 4-semialdehyde + Pyruvate <=> (2S,4S)-4-Hydroxy-2,3,4,5-tetrahydrodipicolinate + H2O (R10147, EC 4.3.3.7). Catalysed by 4-hydroxy-tetrahydrodipicolinate synthase: dapA (ACI7YQ_10265).
4. (2S,4S)-4-Hydroxy-2,3,4,5-tetrahydrodipicolinate <=> 2,3,4,5-Tetrahydrodipicolinate. 2,3,4,5-Tetrahydrodipicolinate + NAD+ + H2O <=> (2S,4S)-4-Hydroxy-2,3,4,5-tetrahydrodipicolinate + NADH + H+ (R04198, EC 1.17.1.8). Catalysed by 4-hydroxy-tetrahydrodipicolinate reductase: dapB (ACI7YQ_06805). Alternatively: 2,3,4,5-Tetrahydrodipicolinate + NADP+ + H2O <=> (2S,4S)-4-Hydroxy-2,3,4,5-tetrahydrodipicolinate + NADPH + H+ (R04199, EC 1.17.1.8). Catalysed by 4-hydroxy-tetrahydrodipicolinate reductase: dapB.
5. 2,3,4,5-Tetrahydrodipicolinate <=> N-Succinyl-2-L-amino-6-oxoheptanedioate. Succinyl-CoA + 2,3,4,5-Tetrahydrodipicolinate + H2O <=> CoA + N-Succinyl-2-L-amino-6-oxoheptanedioate (R04365, EC 2.3.1.117). Catalysed by 2,3,4,5-tetrahydropyridine-2,6-dicarboxylate N-succinyltransferase: dapD (ACI7YQ_04505).
6. N-Succinyl-2-L-amino-6-oxoheptanedioate <=> N-Succinyl-LL-2,6-diaminoheptanedioate. N-Succinyl-LL-2,6-diaminoheptanedioate + 2-Oxoglutarate <=> N-Succinyl-2-L-amino-6-oxoheptanedioate + L-Glutamate (R04475, EC 2.6.1.17). Catalysed by acetylornithine/N-succinyldiaminopimelate aminotransferase: ACI7YQ_01885.
7. N-Succinyl-LL-2,6-diaminoheptanedioate <=> LL-2,6-Diaminoheptanedioate. N-Succinyl-LL-2,6-diaminoheptanedioate + H2O <=> Succinate + LL-2,6-Diaminoheptanedioate (R02734, EC 3.5.1.18). Catalysed by succinyl-diaminopimelate desuccinylase: dapE (ACI7YQ_07215), dapE (ACI7YQ_12940).
8. LL-2,6-Diaminoheptanedioate <=> meso-2,6-Diaminoheptanedioate (R02735, EC 5.1.1.7). Catalysed by diaminopimelate epimerase: dapF (ACI7YQ_00990).
9. meso-2,6-Diaminoheptanedioate <=> L-Lysine. meso-2,6-Diaminoheptanedioate <=> L-Lysine + CO2 (R00451, EC 4.1.1.20). Catalysed by diaminopimelate decarboxylase: lysA (ACI7YQ_00995).

Heme biosynthesis, plants and bacteria, glutamate => heme (module M00121, complete in this genome)
1. L-Glutamate <=> L-Glutamyl-tRNA(Glu). tRNA(Glu) + L-Glutamate + ATP <=> L-Glutamyl-tRNA(Glu) + Diphosphate + AMP (R05578, EC 6.1.1.17). Catalysed by glutamyl-tRNA synthetase: gltX (ACI7YQ_06505).
2. L-Glutamyl-tRNA(Glu) <=> (S)-4-Amino-5-oxopentanoate. L-Glutamyl-tRNA(Glu) + NADPH + H+ <=> (S)-4-Amino-5-oxopentanoate + tRNA(Glu) + NADP+ (R04109, EC 1.2.1.70). Catalysed by glutamyl-tRNA reductase: hemA (ACI7YQ_07070).
3. (S)-4-Amino-5-oxopentanoate <=> 5-Aminolevulinate. 5-Aminolevulinate <=> (S)-4-Amino-5-oxopentanoate (R02272, EC 5.4.3.8). Catalysed by glutamate-1-semialdehyde 2,1-aminomutase: hemL (ACI7YQ_01820).
4. 5-Aminolevulinate <=> Porphobilinogen. 2 5-Aminolevulinate <=> Porphobilinogen + 2 H2O (R00036, EC 4.2.1.24). Catalysed by porphobilinogen synthase: hemB (ACI7YQ_02200).
5. Porphobilinogen <=> Hydroxymethylbilane. 4 Porphobilinogen + H2O <=> Hydroxymethylbilane + 4 Ammonia (R00084, EC 2.5.1.61). Catalysed by hydroxymethylbilane synthase: hemC (ACI7YQ_00740).
6. Hydroxymethylbilane <=> Uroporphyrinogen III. Hydroxymethylbilane <=> Uroporphyrinogen III + H2O (R03165, EC 4.2.1.75). Catalysed by uroporphyrinogen-III synthase: ACI7YQ_00735.
7. Uroporphyrinogen III <=> Coproporphyrinogen III. Uroporphyrinogen III <=> Coproporphyrinogen III + 4 CO2 (R03197, EC 4.1.1.37). Catalysed by uroporphyrinogen decarboxylase: hemE (ACI7YQ_17850).
8. Coproporphyrinogen III <=> Protoporphyrinogen IX. Coproporphyrinogen III + Oxygen <=> Protoporphyrinogen IX + 2 CO2 + 2 H2O (R03220, EC 1.3.3.3). Catalysed by coproporphyrinogen III oxidase: hemF (ACI7YQ_00140). Alternatively: Coproporphyrinogen III + 2 S-Adenosyl-L-methionine <=> Protoporphyrinogen IX + 2 CO2 + 2 L-Methionine + 2 5'-Deoxyadenosine (R06895, EC 1.3.98.3). Catalysed by oxygen-independent coproporphyrinogen III oxidase: hemN (ACI7YQ_10945).
9. Protoporphyrinogen IX <=> Protoporphyrin. Reaction R03222 or R09489 or R12605.
10. Protoporphyrin <=> Heme. Protoporphyrin + Fe2+ <=> Heme + 2 H+ (R00310, EC 4.98.1.1). Catalysed by protoporphyrin/coproporphyrin ferrochelatase: hemH (ACI7YQ_17785).

Riboflavin biosynthesis, plants and bacteria, GTP => riboflavin/FMN/FAD (module M00125, complete in this genome)
1. GTP <=> 2,5-Diamino-6-(5-phospho-D-ribosylamino)pyrimidin-4(3H)-one. GTP + 4 H2O <=> Formate + 2,5-Diamino-6-(5-phospho-D-ribosylamino)pyrimidin-4(3H)-one + 2 Orthophosphate (R00425, EC 3.5.4.25). Catalysed by GTP cyclohydrolase II: ribA (ACI7YQ_00920); 3,4-dihydroxy 2-butanone 4-phosphate synthase / GTP cyclohydrolase II: ribBA (ACI7YQ_12665).
2. 2,5-Diamino-6-(5-phospho-D-ribosylamino)pyrimidin-4(3H)-one <=> 5-Amino-6-(5'-phosphoribosylamino)uracil. 2,5-Diamino-6-(5-phospho-D-ribosylamino)pyrimidin-4(3H)-one + H2O <=> 5-Amino-6-(5'-phosphoribosylamino)uracil + Ammonia (R03459, EC 3.5.4.26). Catalysed by diaminohydroxyphosphoribosylaminopyrimidine deaminase / 5-amino-6-(5-phosphoribosylamino)uracil reductase: ribD (ACI7YQ_12675).
3. 5-Amino-6-(5'-phosphoribosylamino)uracil <=> 5-Amino-6-(5'-phospho-D-ribitylamino)uracil. 5-Amino-6-(5'-phospho-D-ribitylamino)uracil + NADP+ <=> 5-Amino-6-(5'-phosphoribosylamino)uracil + NADPH + H+ (R03458, EC 1.1.1.193). Catalysed by diaminohydroxyphosphoribosylaminopyrimidine deaminase / 5-amino-6-(5-phosphoribosylamino)uracil reductase: ribD.
4. 5-Amino-6-(5'-phospho-D-ribitylamino)uracil <=> 5-Amino-6-(1-D-ribitylamino)uracil. 5-Amino-6-(5'-phospho-D-ribitylamino)uracil + H2O <=> 5-Amino-6-(1-D-ribitylamino)uracil + Orthophosphate (R07280, EC 3.1.3.104). Catalysed by FMN hydrolase / 5-amino-6-(5-phospho-D-ribitylamino)uracil phosphatase: ACI7YQ_00975.
5. New starting compound: D-Ribulose 5-phosphate <=> L-3,4-Dihydroxybutan-2-one 4-phosphate. D-Ribulose 5-phosphate <=> L-3,4-Dihydroxybutan-2-one 4-phosphate + Formate (R07281, EC 4.1.99.12). Catalysed by 3,4-dihydroxy 2-butanone 4-phosphate synthase / GTP cyclohydrolase II: ribBA.
6. 5-Amino-6-(1-D-ribitylamino)uracil + L-3,4-Dihydroxybutan-2-one 4-phosphate <=> 6,7-Dimethyl-8-(D-ribityl)lumazine. 5-Amino-6-(1-D-ribitylamino)uracil + L-3,4-Dihydroxybutan-2-one 4-phosphate <=> 6,7-Dimethyl-8-(D-ribityl)lumazine + 2 H2O + Orthophosphate (R04457, EC 2.5.1.78). Catalysed by 6,7-dimethyl-8-ribityllumazine synthase: ribE (ACI7YQ_12660).
7. 6,7-Dimethyl-8-(D-ribityl)lumazine <=> Riboflavin. 2 6,7-Dimethyl-8-(D-ribityl)lumazine <=> Riboflavin + 5-Amino-6-(1-D-ribitylamino)uracil (R00066, EC 2.5.1.9). Catalysed by riboflavin synthase: ACI7YQ_12670.
8. Riboflavin <=> FMN. ATP + Riboflavin <=> ADP + FMN (R00549, EC 2.7.1.26). Catalysed by riboflavin kinase / FMN adenylyltransferase: ribF (ACI7YQ_12890).
9. FMN <=> FAD. ATP + FMN <=> Diphosphate + FAD (R00161, EC 2.7.7.2). Catalysed by riboflavin kinase / FMN adenylyltransferase: ribF.

Leucine degradation, leucine => acetoacetate + acetyl-CoA (module M00036, complete in this genome)
1. L-Leucine <=> 4-Methyl-2-oxopentanoate. L-Leucine + 2-Oxoglutarate <=> 4-Methyl-2-oxopentanoate + L-Glutamate (R01090, EC 2.6.1.42). Catalysed by branched-chain amino acid aminotransferase: ACI7YQ_01615.
2. 4-Methyl-2-oxopentanoate + Enzyme N6-(lipoyl)lysine => [Dihydrolipoyllysine-residue (2-methylpropanoyl)transferase] S-(3-methylbutanoyl)dihydrolipoyllysine. 4-Methyl-2-oxopentanoate + Thiamin diphosphate <=> 3-Methyl-1-hydroxybutyl-ThPP + CO2 (R07601, EC 1.2.4.4). Catalysed by 2-oxoisovalerate dehydrogenase E1 component subunit alpha: ACI7YQ_09595; 2-oxoisovalerate dehydrogenase E1 component subunit beta: ACI7YQ_09600. Then: 3-Methyl-1-hydroxybutyl-ThPP + Enzyme N6-(lipoyl)lysine <=> [Dihydrolipoyllysine-residue (2-methylpropanoyl)transferase] S-(3-methylbutanoyl)dihydrolipoyllysine + Thiamin diphosphate (R07602, EC 1.2.4.4). Catalysed by 2-oxoisovalerate dehydrogenase E1 component subunit alpha: ACI7YQ_09595; 2-oxoisovalerate dehydrogenase E1 component subunit beta: ACI7YQ_09600.
3. [Dihydrolipoyllysine-residue (2-methylpropanoyl)transferase] S-(3-methylbutanoyl)dihydrolipoyllysine <=> 3-Methylbutanoyl-CoA + Enzyme N6-(dihydrolipoyl)lysine. 3-Methylbutanoyl-CoA + Enzyme N6-(dihydrolipoyl)lysine <=> CoA + [Dihydrolipoyllysine-residue (2-methylpropanoyl)transferase] S-(3-methylbutanoyl)dihydrolipoyllysine (R04097, EC 2.3.1.168). Catalysed by 2-oxoisovalerate dehydrogenase E2 component (dihydrolipoyl transacylase): ACI7YQ_09605.
4. Enzyme N6-(dihydrolipoyl)lysine <=> Enzyme N6-(lipoyl)lysine. Reaction R07618 (lpdA), as in step 6 of module M00009.
5. From the product of step 3: 3-Methylbutanoyl-CoA <=> 3-Methylcrotonyl-CoA. 3-Methylbutanoyl-CoA + FAD <=> 3-Methylcrotonyl-CoA + FADH2 (R04095, EC 1.3.8.4, 1.3.8.7). Catalysed by acyl-CoA dehydrogenase: ACI7YQ_00665, ACI7YQ_10920; isovaleryl-CoA dehydrogenase: ACI7YQ_07795.
6. 3-Methylcrotonyl-CoA <=> 3-Methylglutaconyl-CoA. ATP + 3-Methylcrotonyl-CoA + HCO3- <=> ADP + Orthophosphate + 3-Methylglutaconyl-CoA (R04138, EC 6.4.1.4). Catalysed by 3-methylcrotonyl-CoA carboxylase alpha subunit: ACI7YQ_07780; 3-methylcrotonyl-CoA carboxylase beta subunit: ACI7YQ_07790.
7. 3-Methylglutaconyl-CoA <=> (S)-3-Hydroxy-3-methylglutaryl-CoA. (S)-3-Hydroxy-3-methylglutaryl-CoA <=> 3-Methylglutaconyl-CoA + H2O (R02085, EC 4.2.1.18). Catalysed by methylglutaconyl-CoA hydratase: ACI7YQ_07785.
8. (S)-3-Hydroxy-3-methylglutaryl-CoA <=> Acetoacetate. (S)-3-Hydroxy-3-methylglutaryl-CoA <=> Acetyl-CoA + Acetoacetate (R01360, EC 4.1.3.4). Catalysed by hydroxymethylglutaryl-CoA lyase: ACI7YQ_07775.

Ubiquinone biosynthesis, prokaryotes, chorismate (+ polyprenyl-PP) => ubiquinol (module M00117, complete in this genome)
1. Chorismate <=> 4-Hydroxybenzoate. 4-Hydroxybenzoate + Pyruvate <=> Chorismate (R01302, EC 4.1.3.40). Catalysed by chorismate lyase: ACI7YQ_00360.
2. 4-Hydroxybenzoate + all-trans-Polyprenyl diphosphate <=> 4-Hydroxy-3-polyprenylbenzoate. all-trans-Polyprenyl diphosphate + 4-Hydroxybenzoate <=> 4-Hydroxy-3-polyprenylbenzoate + Diphosphate (R05000, EC 2.5.1.39). Catalysed by 4-hydroxybenzoate polyprenyltransferase: ubiA (ACI7YQ_00365).
3. 4-Hydroxy-3-polyprenylbenzoate <=> 2-Polyprenylphenol. 2-Polyprenylphenol + CO2 <=> 4-Hydroxy-3-polyprenylbenzoate (R04985, EC 4.1.1.98). Catalysed by 4-hydroxy-3-polyprenylbenzoate decarboxylase: ubiD (ACI7YQ_17030); flavin prenyltransferase: ACI7YQ_01025.
4. 2-Polyprenylphenol <=> 2-Polyprenyl-6-hydroxyphenol. 2-Polyprenylphenol + NADPH + H+ + Oxygen <=> 2-Polyprenyl-6-hydroxyphenol + NADP+ + H2O (R08768, EC 1.14.13.240). Catalysed by 2-polyprenylphenol 6-hydroxylase: ACI7YQ_14295.
5. 2-Polyprenyl-6-hydroxyphenol <=> 2-Polyprenyl-6-methoxyphenol. 2-Polyprenyl-6-hydroxyphenol + S-Adenosyl-L-methionine <=> 2-Polyprenyl-6-methoxyphenol + S-Adenosyl-L-homocysteine (R08769, EC 2.1.1.222). Catalysed by 2-polyprenyl-6-hydroxyphenyl methylase / 3-demethylubiquinone-9 3-methyltransferase: ubiG (ACI7YQ_10205), ubiG (ACI7YQ_17760).
6. 2-Polyprenyl-6-methoxyphenol <=> 2-Methoxy-6-all-trans-polyprenyl-1,4-benzoquinol. 2-Polyprenyl-6-methoxyphenol + Oxygen <=> 2-Methoxy-6-all-trans-polyprenyl-1,4-benzoquinol + H2O (R12658, EC 1.14.13.-). Catalysed by 2-octaprenyl-6-methoxyphenol hydroxylase: ACI7YQ_14300.
7. 2-Methoxy-6-all-trans-polyprenyl-1,4-benzoquinol <=> 5-Methoxy-2-methyl-3-(all-trans-polyprenyl)benzene-1,4-diol. S-Adenosyl-L-methionine + 2-Methoxy-6-all-trans-polyprenyl-1,4-benzoquinol <=> S-Adenosyl-L-homocysteine + 5-Methoxy-2-methyl-3-(all-trans-polyprenyl)benzene-1,4-diol (R09737, EC 2.1.1.201). Catalysed by demethylmenaquinone methyltransferase / 2-methoxy-6-polyprenyl-1,4-benzoquinol methylase: ubiE (ACI7YQ_17095).
8. 5-Methoxy-2-methyl-3-(all-trans-polyprenyl)benzene-1,4-diol <=> 3-Demethylubiquinol. 5-Methoxy-2-methyl-3-(all-trans-polyprenyl)benzene-1,4-diol + Reduced acceptor + Oxygen <=> 3-Demethylubiquinol + Acceptor + H2O (R12067, EC 1.14.99.60). Catalysed by 3-demethoxyubiquinol 3-hydroxylase: ACI7YQ_06895; 3-demethoxyubiquinol 3-hydroxylase: ACI7YQ_08355.
9. 3-Demethylubiquinol <=> Ubiquinol. S-Adenosyl-L-methionine + 3-Demethylubiquinol <=> S-Adenosyl-L-homocysteine + Ubiquinol (R12657, EC 2.1.1.64). Catalysed by 2-polyprenyl-6-hydroxyphenyl methylase / 3-demethylubiquinone-9 3-methyltransferase: ubiG.

Deoxyribonucleotide biosynthesis, ADP/GDP/CDP/UDP => dATP/dGTP/dCTP/dUTP (module M00053, complete in this genome)
1. ADP <=> dADP. dADP + Thioredoxin disulfide + H2O <=> Thioredoxin + ADP (R02017, EC 1.17.4.1). Catalysed by ribonucleoside-diphosphate reductase alpha chain: nrdA (ACI7YQ_10210); ribonucleoside-diphosphate reductase beta chain: nrdB (ACI7YQ_10215).
2. dADP <=> dATP. ATP + dADP <=> ADP + dATP (R01137, EC 2.7.4.6). Catalysed by nucleoside-diphosphate kinase: ndk (ACI7YQ_13120).
3. New starting compound: GDP <=> dGDP. dGDP + Thioredoxin disulfide + H2O <=> GDP + Thioredoxin (R02019, EC 1.17.4.1). Catalysed by ribonucleoside-diphosphate reductase alpha chain: nrdA; ribonucleoside-diphosphate reductase beta chain: nrdB.
4. dGDP <=> dGTP. ATP + dGDP <=> ADP + dGTP (R01857, EC 2.7.4.6). Catalysed by nucleoside-diphosphate kinase: ndk.
5. New starting compound: CDP <=> dCDP. dCDP + Thioredoxin disulfide + H2O <=> Thioredoxin + CDP (R02024, EC 1.17.4.1). Catalysed by ribonucleoside-diphosphate reductase alpha chain: nrdA; ribonucleoside-diphosphate reductase beta chain: nrdB.
6. dCDP <=> dCTP. ATP + dCDP <=> ADP + dCTP (R02326, EC 2.7.4.6). Catalysed by nucleoside-diphosphate kinase: ndk.
7. New starting compound: UDP <=> dUDP. dUDP + Thioredoxin disulfide + H2O <=> Thioredoxin + UDP (R02018, EC 1.17.4.1). Catalysed by ribonucleoside-diphosphate reductase alpha chain: nrdA; ribonucleoside-diphosphate reductase beta chain: nrdB.
8. dUDP <=> dUTP. ATP + dUDP <=> ADP + dUTP (R02331, EC 2.7.4.6). Catalysed by nucleoside-diphosphate kinase: ndk.

Gluconeogenesis, oxaloacetate => fructose-6P (module M00003, complete in this genome)
1. Oxaloacetate <=> Phosphoenolpyruvate. ATP + Oxaloacetate <=> ADP + Phosphoenolpyruvate + CO2 (R00341, EC 4.1.1.49). Catalysed by phosphoenolpyruvate carboxykinase (ATP): ACI7YQ_18730.
2. Phosphoenolpyruvate <=> 2-Phospho-D-glycerate. Reaction R00658 (eno), as in step 9 of module M00001.
3. 2-Phospho-D-glycerate <=> 3-Phospho-D-glycerate. Reaction R01518 (gpmA), as in step 8 of module M00001.
4. 3-Phospho-D-glycerate <=> 3-Phospho-D-glyceroyl phosphate. Reaction R01512 (ACI7YQ_03800), as in step 7 of module M00001.
5. 3-Phospho-D-glyceroyl phosphate <=> D-Glyceraldehyde 3-phosphate. Reaction R01061 (ACI7YQ_11500, gap), as in step 6 of module M00001.
6. D-Glyceraldehyde 3-phosphate <=> Glycerone phosphate. Reaction R01015 (tpiA), as in step 5 of module M00001.
7. Glycerone phosphate + D-Glyceraldehyde 3-phosphate <=> D-Fructose 1,6-bisphosphate. Reaction R01068 (ACI7YQ_03805), as in step 4 of module M00001.
8. D-Fructose 1,6-bisphosphate <=> D-Fructose 6-phosphate. D-Fructose 1,6-bisphosphate + H2O <=> D-Fructose 6-phosphate + Orthophosphate (R00762, EC 3.1.3.11). Catalysed by fructose-1,6-bisphosphatase I: ACI7YQ_01035.

Siroheme biosynthesis, glutamyl-tRNA => siroheme (module M00846, complete in this genome)
1. L-Glutamyl-tRNA(Glu) <=> (S)-4-Amino-5-oxopentanoate. Reaction R04109 (hemA), as in step 2 of module M00121.
2. (S)-4-Amino-5-oxopentanoate <=> 5-Aminolevulinate. Reaction R02272 (hemL), as in step 3 of module M00121.
3. 5-Aminolevulinate <=> Porphobilinogen. Reaction R00036 (hemB), as in step 4 of module M00121.
4. Porphobilinogen <=> Hydroxymethylbilane. Reaction R00084 (hemC), as in step 5 of module M00121.
5. Hydroxymethylbilane <=> Uroporphyrinogen III. Reaction R03165 (ACI7YQ_00735), as in step 6 of module M00121.
6. Uroporphyrinogen III <=> Precorrin 2. 2 S-Adenosyl-L-methionine + Uroporphyrinogen III <=> 2 S-Adenosyl-L-homocysteine + Precorrin 2 (R03194, EC 2.1.1.107). Catalysed by uroporphyrin-III C-methyltransferase / precorrin-2 dehydrogenase / sirohydrochlorin ferrochelatase: cysG (ACI7YQ_02755); uroporphyrin-III C-methyltransferase: cobA (ACI7YQ_02945); uroporphyrin-III C-methyltransferase: ACI7YQ_00730.
7. Precorrin 2 <=> Sirohydrochlorin. Precorrin 2 + NAD+ <=> Sirohydrochlorin + NADH + H+ (R03947, EC 1.3.1.76). Catalysed by uroporphyrin-III C-methyltransferase / precorrin-2 dehydrogenase / sirohydrochlorin ferrochelatase: cysG.
8. Sirohydrochlorin <=> Siroheme. Siroheme + 2 H+ <=> Fe2+ + Sirohydrochlorin (R02864, EC 4.99.1.4). Catalysed by uroporphyrin-III C-methyltransferase / precorrin-2 dehydrogenase / sirohydrochlorin ferrochelatase: cysG.

Methylcitrate cycle (module M00982, complete in this genome)
1. Oxaloacetate + Propanoyl-CoA <=> 2-Methylcitrate. 2-Methylcitrate + CoA <=> Propanoyl-CoA + Oxaloacetate + H2O (R00931, EC 2.3.3.5). Catalysed by 2-methylcitrate synthase: prpC.
2. 2-Methylcitrate <=> 2-Methyl-trans-aconitate. 2-Methylcitrate <=> 2-Methyl-trans-aconitate + H2O (R11263, EC 4.2.1.117). Catalysed by 2-methylcitrate dehydratase (2-methyl-trans-aconitate forming): acnD (ACI7YQ_15030).
3. 2-Methyl-trans-aconitate <=> (Z)-But-2-ene-1,2,3-tricarboxylate (R11264, EC 5.3.3.-). Catalysed by 2-methylaconitate isomerase: prpF (ACI7YQ_15035).
4. (Z)-But-2-ene-1,2,3-tricarboxylate <=> (2S,3R)-3-Hydroxybutane-1,2,3-tricarboxylate. (2S,3R)-3-Hydroxybutane-1,2,3-tricarboxylate <=> (Z)-But-2-ene-1,2,3-tricarboxylate + H2O (R04425, EC 4.2.1.99). Catalysed by aconitate hydratase 2 / 2-methylisocitrate dehydratase: ACI7YQ_03255, acnB; aconitate hydratase A / 2-methylisocitrate dehydratase: acnA.
5. (2S,3R)-3-Hydroxybutane-1,2,3-tricarboxylate <=> Succinate. (2S,3R)-3-Hydroxybutane-1,2,3-tricarboxylate <=> Pyruvate + Succinate (R00409, EC 4.1.3.30). Catalysed by isocitrate/methylisocitrate lyase: ACI7YQ_13330; methylisocitrate lyase: prpB (ACI7YQ_15020).
6. Succinate <=> Fumarate. Reaction R02164 (sdhA, ACI7YQ_09250, sdhC, sdhD), as in step 8 of module M00009.
7. Fumarate <=> (S)-Malate. Reaction R01082 (ACI7YQ_09580, ACI7YQ_15250), as in step 9 of module M00009.
8. (S)-Malate <=> Oxaloacetate. Reaction R00342 (mdh), as in step 10 of module M00009.

Shikimate pathway, phosphoenolpyruvate + erythrose-4P => chorismate (module M00022, complete in this genome)
1. Phosphoenolpyruvate + D-Erythrose 4-phosphate <=> 2-Dehydro-3-deoxy-D-arabino-heptonate 7-phosphate. Phosphoenolpyruvate + D-Erythrose 4-phosphate + H2O <=> 2-Dehydro-3-deoxy-D-arabino-heptonate 7-phosphate + Orthophosphate (R01826, EC 2.5.1.54). Catalysed by 3-deoxy-7-phosphoheptulonate synthase: ACI7YQ_06060, ACI7YQ_06430.
2. 2-Dehydro-3-deoxy-D-arabino-heptonate 7-phosphate <=> 3-Dehydroquinate. 2-Dehydro-3-deoxy-D-arabino-heptonate 7-phosphate <=> 3-Dehydroquinate + Orthophosphate (R03083, EC 4.2.3.4). Catalysed by 3-dehydroquinate synthase: aroB (ACI7YQ_01935).
3. 3-Dehydroquinate <=> 3-Dehydroshikimate. 3-Dehydroquinate <=> 3-Dehydroshikimate + H2O (R03084, EC 4.2.1.10). Catalysed by 3-dehydroquinate dehydratase II: aroQ (ACI7YQ_18600).
4. 3-Dehydroshikimate <=> Shikimate. Shikimate + NADP+ <=> 3-Dehydroshikimate + NADPH + H+ (R02413, EC 1.1.1.25). Catalysed by shikimate dehydrogenase: aroE (ACI7YQ_00155).
5. Shikimate <=> Shikimate 3-phosphate. ATP + Shikimate <=> ADP + Shikimate 3-phosphate (R02412, EC 2.7.1.71). Catalysed by shikimate kinase: aroK (ACI7YQ_01940).
6. Shikimate 3-phosphate <=> 5-O-(1-Carboxyvinyl)-3-phosphoshikimate. Phosphoenolpyruvate + Shikimate 3-phosphate <=> Orthophosphate + 5-O-(1-Carboxyvinyl)-3-phosphoshikimate (R03460, EC 2.5.1.19). Catalysed by 3-phosphoshikimate 1-carboxyvinyltransferase: aroA (ACI7YQ_10190).
7. 5-O-(1-Carboxyvinyl)-3-phosphoshikimate <=> Chorismate. 5-O-(1-Carboxyvinyl)-3-phosphoshikimate <=> Chorismate + Orthophosphate (R01714, EC 4.2.3.5). Catalysed by chorismate synthase: aroC (ACI7YQ_05640).

Pyridoxal phosphate biosynthesis, erythrose-4P => pyridoxal-P (module M00124, complete in this genome)
1. D-Erythrose 4-phosphate <=> 4-Phospho-D-erythronate. D-Erythrose 4-phosphate + NAD+ + H2O <=> 4-Phospho-D-erythronate + NADH + H+ (R01825, EC 1.2.1.72). Catalysed by D-erythrose 4-phosphate dehydrogenase: epd (ACI7YQ_03795).
